One subsystem of AGORA2 Escherichia coli KTE10, a genome-scale metabolic model of Escherichia coli KTE10, version 2.01: 4 reactions and 8 genes.

- Geranyl diphosphate + H2O <=> (3R)-Linalool + Diphosphate in the cytosol. geranyl-diphosphate diphosphate-lyase [(3R)-linalool-forming], encoded by WP_000424181.1 or WCM_RS09130.
- H2O + NAD+ + trans-Citral <=> Geranic acid + 2 H+ + NADH in the cytosol. geranial:NAD+ oxidoreductase, encoded by WP_000799956.1 or WCM_RS19470.
- 3-Hydroxy-5-methylhex-4-enoyl-CoA + NAD+ <=> 5-Methyl-3-oxo-4-hexenoyl-CoA + H+ + NADH in the cytosol. 3-hydroxy-5-methylhex-4-enoyl-CoA:NAD+ oxidoreductase, encoded by WCM_RS17345 or WCM_RS01740.
- 3-Hydroxy-3-(4-methylpent-3-en-1-yl)glutaryl-CoA <=> 7-Methyl-3-oxo-6-octenoyl-CoA + Acetate in the cytosol. 3-hydroxy-3-(4-methylpent-3-en-1-yl)glutaryl-CoA acetate-lyase, encoded by WCM_RS20480 or WP_000224714.1.

Subsystem: Geraniol degradation